Cardiolipin Biosynthesis CL(18:2(9Z,12Z)/18:2(9Z,12Z)/18:4(6Z,9Z,12Z,15Z)/16:1(9Z)) (SMP0217693)

Organism: Homo sapiens
Category: Metabolic

Description
Cardiolipin (CL) is an important component of the inner mitochondrial membrane where it constitutes about 20% of the total lipid composition. It is essential for the optimal function of numerous enzymes that are involved in mitochondrial energy metabolism (Wikipedia). Cardiolipin biosynthesis occurs mainly in the mitochondria, but there also exists an alternative synthesis route for CDP-diacylglycerol that takes place in the endoplasmic reticulum. This second route may supplement this pathway. All membrane-localized enzymes are coloured dark green in the image. First, dihydroxyacetone phosphate (or glycerone phosphate) from glycolysis is used by the cytosolic enzyme glycerol-3-phosphate dehydrogenase [NAD(+)] to synthesize sn-glycerol 3-phosphate. Second, the mitochondrial outer membrane enzyme glycerol-3-phosphate acyltransferase esterifies an acyl-group to the sn-1 position of sn-glycerol 3-phosphate to form 1-acyl-sn-glycerol 3-phosphate (lysophosphatidic acid or LPA). Third, the enzyme 1-acyl-sn-glycerol-3-phosphate acyltransferase converts LPA into phosphatidic acid (PA or 1,2-diacyl-sn-glycerol 3-phosphate) by esterifying an acyl-group to the sn-2 position of the glycerol backbone. PA is then transferred to the inner mitochondrial membrane to continue cardiolipin synthesis. Fourth, magnesium-dependent phosphatidate cytidylyltransferase catalyzes the conversion of PA into CDP-diacylglycerol. Fifth, CDP-diacylglycerol--glycerol-3-phosphate 3-phosphatidyltransferase synthesizes phosphatidylglycerophosphate (PGP). Sixth, phosphatidylglycerophosphatase and protein-tyrosine phosphatase dephosphorylates PGP to form phosphatidylglycerol (PG). Last, cardiolipin synthase catalyzes the synthesis of cardiolipin by transferring a phosphatidyl group from a second CDP-diacylglycerol to PG. It requires a divalent metal cation cofactor.

References
PMID 16678169, PMID 21173190, PMID 22409430, PMID 16460752, PMID 24549054, PMID 7772607, PMID 14702039, PMID 17974005